One subsystem of AGORA2 Lactobacillus casei ATCC 334, a genome-scale metabolic model of Lactobacillus casei ATCC 334, version 2.01: 7 reactions and 8 genes.
Reactions are grouped by the subsystem they have in other AGORA2 strains.

1. D-Fructose 1-Phosphate D-Glyceraldehyde-3-Phosphate-Lyase, EC 4.1.2.13
   D-Fructose 1-phosphate <=> Dihydroxyacetone phosphate + D-Glyceraldehyde  (cytoplasm)
   Genes: 321967.8.peg.336 or 321967.8.peg.443

2. Hexokinase (D-Fructose:ATP), EC 2.7.1.1, 2.7.1.4
   ATP + D-Fructose => ADP + D-Fructose 6-phosphate + proton  (cytoplasm)

3. D-Fructose-6-phosphate D-erythrose-4-phosphate-lyase, EC 4.1.2.22
   D-Fructose 6-phosphate + hydrogenphosphate => Acetyl phosphate + D-Erythrose 4-phosphate + Water  (cytoplasm)
   Genes: 321967.8.peg.186

4. mannitol-1-phosphate 5-dehydrogenase, EC 1.1.1.17
   D-Mannitol 1-phosphate + Nicotinamide adenine dinucleotide <=> D-Fructose 6-phosphate + proton + Nicotinamide adenine dinucleotide - reduced  (cytoplasm)
   Genes: 321967.8.peg.2816

5. Mannose-6-Phosphate Isomerase, EC 5.3.1.8
   D-Mannose 6-phosphate <=> D-Fructose 6-phosphate  (cytoplasm)
   Genes: 321967.8.peg.303

6. Alpha-galactosidase (EC 3.2.1.22)
   Water + mannotriose (beta-1,4) <=> D-Galactose + Melibiose  (cytoplasm)
   Genes: 321967.8.peg.2029 or 321967.8.peg.996

7. Phosphomannomutase, EC 5.4.2.8
   D-Mannose 1-phosphate <=> D-Mannose 6-phosphate  (cytoplasm)
   Genes: 321967.8.peg.908

Subsystem: Fructose and mannose metabolism